KBase model GCF_000271665.2: Fructose and mannose metabolism
Organism: Pelosinus fermentans JBW45
10 reactions and 23 genes.
The model file names no subsystems; reactions are grouped by the subsystem or pathway that their identifiers have in BiGG, VMH, KEGG or MetaCyc, so a group may be only a fragment of its pathway.

- ATP + D-fructose-1-phosphate <-> ADP + H+ + D-fructose-1,6-bisphosphate in the cytosol. ATP:D-fructose-1-phosphate 6-phosphotransferase (EC 2.7.1.56), encoded by JBW_RS02650.
- NAD + Sorbitol 6-phosphate <-> NADH + H+ + D-fructose-6-phosphate in the cytosol. D-sorbitol-6-phosphate:NAD 2-oxidoreductase (EC 1.1.1.140), encoded by JBW_RS06855 and JBW_RS04815.
- D-fructose-1-phosphate <-> Glycerone-phosphate + D-Glyceraldehyde in the cytosol. D-Fructose 1-phosphate D-glyceraldehyde-3-phosphate-lyase (EC 4.1.2.13), encoded by JBW_RS07020 and JBW_RS16095 and JBW_RS12455 and JBW_RS14225 and JBW_RS15535 and JBW_RS00510 and JBW_RS21495 and JBW_RS21490.
- L-Rhamnulose 1-phosphate <-> Glycerone-phosphate + L-Lactaldehyde in the cytosol. L-Rhamnulose-1-phosphate lactaldehyde-lyase (EC 4.1.2.19), encoded by JBW_RS04570.
- NADP + GDP-L-fucose <-> NADPH + H+ + GDP-4-dehydro-D-rhamnose in the cytosol. GDP-L-fucose:NADP+ 4-oxidoreductase (3,5-epimerizing) (EC 1.1.1.271), encoded by JBW_RS08740.
- L-Rhamnose <-> L-Rhamnulose in the cytosol. L-Rhamnose ketol-isomerase (EC 5.3.1.14), encoded by JBW_RS04565.
- ATP + L-Rhamnulose <-> ADP + H+ + L-Rhamnulose 1-phosphate in the cytosol. ATP:L-rhamnulose 1-phosphotransferase (EC 2.7.1.5), encoded by JBW_RS04560.
- D-mannose-6-phosphate <-> D-Mannose1-phosphate in the cytosol. D-Mannose 6-phosphate 1,6-phosphomutase (EC 5.4.2.8), encoded by JBW_RS21875 and JBW_RS03480.
- GDP + D-Mannose1-phosphate <-> Phosphate + GDP-mannose in the cytosol. GDP:D-mannose-1-phosphate guanylyltransferase (EC 2.7.7.22), encoded by JBW_RS20955 and JBW_RS00780 and JBW_RS03475 and JBW_RS03350.
- GDP-mannose -> H2O + GDP-4-dehydro-D-rhamnose in the cytosol. GDP-mannose 4,6-hydro-lyase (GDP-4-dehydro-6-deoxy-D-mannose-forming) (EC 4.2.1.47), encoded by JBW_RS08755 and JBW_RS08735.

Genes: JBW_RS08755, JBW_RS08735, JBW_RS02650, JBW_RS04560, JBW_RS06855, JBW_RS04815, JBW_RS07020, JBW_RS16095, JBW_RS12455, JBW_RS14225, JBW_RS15535, JBW_RS00510, JBW_RS21495, JBW_RS21490, JBW_RS20955, JBW_RS00780, JBW_RS03475, JBW_RS03350, JBW_RS08740, JBW_RS04565, JBW_RS04570, JBW_RS21875, JBW_RS03480